One subsystem of Path2Models BMID000000140233, a genome-scale metabolic model of Thauera sp. (strain MZ1T): 37 reactions and 45 genes.
The model assigns no subsystems; reactions are grouped by the KEGG pathway of their KEGG reaction, so a group may be only a fragment of its pathway. Arrows are two-way because the pipeline did not curate directions.

- ATP + L-aspartate(1-) <-> 4-phosphonato-L-aspartic acid(2-) + ADP in the intracellular. ATP:L-aspartate 4-phosphotransferase (EC 2.7.2.4), encoded by Tmz1t_0587 or Tmz1t_1832 or MetaCyc_GHEJ_592_MONOMER or MetaCyc_GHEJ_1854_MONOMER.
- H(+) + 4-phosphonato-L-aspartic acid(2-) + NADPH <-> L-aspartate 4-semialdehyde + NADP(+) + phosphate in the intracellular. L-Aspartate-4-semialdehyde:NADP+ oxidoreductase (phosphorylating) (EC 1.2.1.11), encoded by Tmz1t_3067 or MetaCyc_GHEJ_3008_MONOMER.
- H(+) + NADH(2-) + L-aspartate 4-semialdehyde <-> L-homoserine zwitterion + NAD(+) in the intracellular. L-Homoserine:NAD+ oxidoreductase (EC 1.1.1.3), encoded by Tmz1t_2578.
- H(+) + L-aspartate 4-semialdehyde + NADPH <-> L-homoserine zwitterion + NADP(+) in the intracellular. L-homoserine:NADP+ oxidoreductase (EC 1.1.1.3), encoded by Tmz1t_2578 or MetaCyc_GHEJ_2515_MONOMER.
- CoA + O-acetyl-L-homoserine zwitterion <-> acetyl-CoA(4-) + L-homoserine zwitterion in the intracellular. Acetyl-CoA:L-homoserine O-acetyltransferase (EC 2.3.1.31), encoded by Tmz1t_4066 or MetaCyc_GHEJ_4036_MONOMER.
- CoA + O-acetyl-L-serine zwitterion <-> acetyl-CoA(4-) + L-serine in the intracellular. acetyl-CoA:L-serine O-acetyltransferase (EC 2.3.1.30), encoded by Tmz1t_2208 or MetaCyc_GHEJ_2240_MONOMER.
- 2-aminoacrylic acid + H2O <-> L-serine in the intracellular. L-Serine hydro-lyase (EC 4.3.1.17), encoded by Tmz1t_0527.
- H2O + L-cystathionine dizwitterion <-> homocysteine zwitterion + L-serine in the intracellular. L-serine hydro-lyase (adding homocysteine; L-cystathionine-forming) (EC 4.2.1.22), encoded by MetaCyc_GHEJ_557_MONOMER or MetaCyc_GHEJ_2972_MONOMER.
- O-succinyl-L-homoserinate(1-) + hydrogen sulfide <-> homocysteine zwitterion + succinate(2-) in the intracellular. O4-succinyl-L-homoserine:hydrogen sulfide S-(3-amino-3-carboxypropyl)transferase (EC 2.5.1.-, 2.5.1.48, 4.2.99.9), encoded by Tmz1t_3055 or Tmz1t_1446.
- L-methionine zwitterion + (6S)-5,6,7,8-tetrahydrofolate <-> homocysteine zwitterion + 5-methyltetrahydrofolate(2-) in the intracellular. 5-Methyltetrahydrofolate:L-homocysteine S-methyltransferase (EC 2.1.1.13, 2.1.1.14), encoded by Tmz1t_0606 or MetaCyc_GHEJ_611_MONOMER.
- H2O + L-cystathionine dizwitterion <-> homocysteine zwitterion + NH4(+) + pyruvate in the intracellular. L-cystathionine L-homocysteine-lyase (deaminating; pyruvate-forming) (EC 4.4.1.8), encoded by Tmz1t_3693.
- S-adenosyl-L-homocysteine + H2O <-> homocysteine zwitterion + adenosine in the intracellular. S-Adenosyl-L-homocysteine hydrolase (EC 3.3.1.1), encoded by Tmz1t_3842 or MetaCyc_GHEJ_3812_MONOMER.
- H(+) + thioredoxin + trioxidosulfanidosulfate(1-) + O-acetyl-L-homoserine zwitterion <-> homocysteine zwitterion + thioredoxin disulfide + acetate + HSO(3)(-) in the intracellular. O-acetyl-L-homoserine acetate-lyase (L-homocysteine forming) (EC 2.5.1.49), encoded by Tmz1t_1446 or Tmz1t_1906.
- acetate + L-cysteine zwitterion <-> O-acetyl-L-serine zwitterion + hydrogen sulfide in the intracellular. O3-acetyl-L-serine:hydrogen-sulfide 2-amino-2-carboxyethyltransferase (EC 2.5.1.47, 2.5.1.49, 2.5.1.65, 4.2.99.8), encoded by Tmz1t_0552 or Tmz1t_3031 or MetaCyc_GHEJ_557_MONOMER or MetaCyc_GHEJ_2972_MONOMER.
- H(+) + S-sulfo-L-cysteine + acetate <-> trioxidosulfanidosulfate(1-) + O-acetyl-L-serine zwitterion in the intracellular. O3-Acetyl-L-serine acetate-lyase (adding hydrogen sulfide) (EC 2.5.1.47, 2.5.1.48), encoded by Tmz1t_3031 or MetaCyc_GHEJ_557_MONOMER or MetaCyc_GHEJ_2972_MONOMER.
- pyruvate + trioxidosulfanidosulfate(1-) <-> 3-mercaptopyruvate + HSO(3)(-) in the intracellular. 3-Mercaptopyruvate:cyanide sulfurtransferase (EC 2.8.1.2), encoded by Tmz1t_0562 or Tmz1t_1239.
- H2O + L-cysteine zwitterion <-> H(+) + NH4(+) + pyruvate + hydrogen sulfide in the intracellular. L-Cysteine hydrogen-sulfide-lyase (deaminating; pyruvate-forming) (EC 4.1.99.1, 4.4.1.1, 4.4.1.8), encoded by Tmz1t_3693 or MetaCyc_GHEJ_1457_MONOMER.
- O-acetyl-L-homoserine zwitterion + hydrogen sulfide <-> homocysteine zwitterion + acetate in the intracellular. O-acetyl-L-homoserine:hydrogen sulfide S-(3-amino-3-carboxypropyl)transferase (EC 2.5.1.49, 4.2.99.10, 4.2.99.8), encoded by Tmz1t_1906 or Tmz1t_1446 or MetaCyc_GHEJ_1932_MONOMER.
- H(+) + acetate + L-cystathionine dizwitterion <-> L-cysteine zwitterion + O-acetyl-L-homoserine zwitterion in the intracellular. O-Acetyl-L-homoserine succinate-lyase (adding cysteine) (EC 2.5.1.48, 2.5.1.49, 4.2.99.9), encoded by Tmz1t_1446.
- H(+) + succinate(2-) + L-cystathionine dizwitterion <-> L-cysteine zwitterion + O-succinyl-L-homoserinate(1-) in the intracellular. O-Succinyl-L-homoserine succinate-lyase (adding cysteine) (EC 2.5.1.48, 4.2.99.9), encoded by Tmz1t_1446.
- H2O + L-cystathionine dizwitterion <-> NH4(+) + 2-oxobutanoate + L-cysteine zwitterion in the intracellular. L-cystathionine cysteine-lyase (deaminating; 2-oxobutanoate-forming) (EC 4.4.1.1), encoded by MetaCyc_GHEJ_1457_MONOMER.
- H(+) + H2O + O-succinyl-L-homoserinate(1-) <-> 2 H(+) + NH4(+) + 2-oxobutanoate + succinate(2-) in the intracellular. O-Succinyl-L-homoserine succinate-lyase (deaminating; 2-oxobutanoate-forming) (EC 2.5.1.48, 4.2.99.9), encoded by Tmz1t_1446.
- H2O + L-methionine zwitterion <-> NH4(+) + 2-oxobutanoate + methanethiol in the intracellular. L-methionine methanethiol-lyase (deaminating;2-oxobutanoate-forming) (EC 4.4.1.11), encoded by MetaCyc_GHEJ_2996_MONOMER.
- H2O + L-cystine zwitterion <-> NH4(+) + pyruvate + 3-disulfanyl-L-alanine zwitterion in the intracellular. L-Cystine L-Cysteine-lyase (deaminating) (EC 4.4.1.1, 4.4.1.8), encoded by Tmz1t_3693.
- H2O + dioxygen + L-methionine zwitterion <-> NH4(+) + hydrogen peroxide + 4-methylthio-2-oxobutanoate in the intracellular. L-Methionine:oxygen oxidoreductase (deaminating) (EC 1.4.3.2), encoded by Tmz1t_2439.
- 4-methylthio-2-oxobutanoate + L-glutamate <-> 2-oxoglutarate + L-methionine zwitterion in the intracellular. R07396 (EC 2.6.1.2, 2.6.1.42, 2.6.1.5, 2.6.1.57, 2.6.1.6, 2.6.1.73), encoded by Tmz1t_2439.
- 2-oxoglutarate + L-cysteate(1-) <-> 3-sulfonatopyruvate(2-) + L-glutamate in the intracellular. L-cysteate:2-oxoglutarate aminotransferase (EC 2.6.1.1), encoded by MetaCyc_GHEJ_2373_MONOMER.
- H2O + ATP + L-methionine zwitterion <-> diphosphate(3-) + S-adenosyl-L-methionine + phosphate in the intracellular. ATP:L-methionine S-adenosyltransferase (EC 2.5.1.6), encoded by Tmz1t_3840 or MetaCyc_GHEJ_3810_MONOMER.
- H(+) + a DNA 5-methylcytosine + S-adenosyl-L-homocysteine <-> DNA-Cytosines + S-adenosyl-L-methionine in the intracellular. S-Adenosyl-L-methionine:DNA (cytosine-5-)-methyltransferase (EC 2.1.1.37), encoded by Tmz1t_2371 or MetaCyc_GHEJ_4100_MONOMER or MetaCyc_GHEJ_4132_MONOMER or MetaCyc_GHEJ_4001_MONOMER.
- H(+) + S-adenosyl-L-homocysteine + L-methionine zwitterion <-> homocysteine zwitterion + S-adenosyl-L-methionine in the intracellular. S-Adenosyl-L-methionine:L-homocysteine S-methyltransferase (EC 2.1.1.-, 2.1.1.10), encoded by Tmz1t_0606.
- H(+) + S-adenosyl-L-methionine <-> CO(2) + S-adenosylmethioninaminium in the intracellular. S-adenosyl-L-methionine carboxy-lyase [(5-deoxy-5-adenosyl)(3-aminopropyl)methylsulfonium-forming] (EC 4.1.1.50), no gene assigned.
- H(+) + spermidine(3+) + 5'-S-methyl-5'-thioadenosine <-> putrescine + S-adenosylmethioninaminium in the intracellular. S-adenosylmethioninamine:putrescine 3-aminopropyltransferase (EC 2.5.1.16), encoded by Tmz1t_4087 or MetaCyc_GHEJ_2317_MONOMER or MetaCyc_GHEJ_4057_MONOMER.
- H(+) + 5'-S-methyl-5'-thioadenosine + spermine(4+) <-> spermidine(3+) + S-adenosylmethioninaminium in the intracellular. S-adenosylmethioninamine:spermidine 3-aminopropyltransferase (EC 2.5.1.16, 2.5.1.22), encoded by Tmz1t_4087.
- homocysteine zwitterion + betaine <-> N,N-dimethylglycine zwitterion + L-methionine zwitterion in the intracellular. Trimethylaminoacetate:L-homosysteine S-methyltransferase (EC 2.1.1.5), encoded by Tmz1t_0606.
- homocysteine zwitterion + 5-methyltetrahydropteroyltri-L-glutamate(4-) <-> tetrahydropteroyltri-L-glutamate(4-) + L-methionine zwitterion in the intracellular. 5-Methyltetrahydropteroyltri-L-glutamate:L-homocysteine S-methyltransferase (EC 2.1.1.14), encoded by Tmz1t_0606.
- S-methyl-5-thio-alpha-D-ribose 1-phosphate(2-) <-> S-methyl-5-thio-D-ribulose 1-phosphate(2-) in the intracellular. 5-Methylthio-5-deoxy-D-ribose-1-phosphate ketol-isomerase (EC 5.3.1.23), encoded by Tmz1t_3292 or MetaCyc_GHEJ_3246_MONOMER.
- adenine + S-methyl-5-thio-alpha-D-ribose 1-phosphate(2-) <-> 5'-S-methyl-5'-thioadenosine + phosphate in the intracellular. S-methyl-5'-thioadenosine:phosphate S-methyl-5-thio-alpha-D-ribosyl-transferase (EC 2.4.2.28), encoded by Tmz1t_2182 or MetaCyc_GHEJ_2214_MONOMER.

Subsystem: Cysteine and methionine metabolism